One subsystem of AGORA2 Escherichia coli NE098, a genome-scale metabolic model of Escherichia coli NE098, version 2.01: 18 reactions and 29 genes.

1. N-Acetylneuraminate lyase, EC 4.1.3.3
   N-acetylneuraminate → N-acetyl-D-mannosamine + Pyruvate  (cytosol)
   Genes: (WP_000224714.1 or BC02_RS21615) or (WP_000224714.1 or BC02_RS21615)

2. N-Acetyl-D-Mannosamine Kinase, EC 2.7.1.60
   N-acetyl-D-mannosamine + ATP → N-acetyl-D-mannosamine 6-phosphate(2-) + ADP + H+  (cytosol)
   Genes: WP_000209030.1 or BC02_RS21600

3. N-acetylmannosamine 6-phosphate epimerase, EC 5.1.3.9
   N-acetyl-D-mannosamine 6-phosphate(2-) ⇌ N-acetyl-D-glucosamine 6-phosphate(2-)  (cytosol)
   Genes: BC02_RS21605 or WP_001301938.1

4. Phosphoacetylglucosamine Mutase, EC 5.4.2.3
   N-acetyl-D-glucosamine 6-phosphate(2-) ⇌ N-Acetyl-D-glucosamine 1-phosphate  (cytosol)
   Genes: WP_000816471.1 or BC02_RS00575

5. UDP-N-Acetylglucosamine Diphosphorylase, EC 2.7.7.23
   N-Acetyl-D-glucosamine 1-phosphate + H+ + UTP → Diphosphate + UDP-N-acetyl-alpha-D-glucosamine(2-)  (cytosol)
   Genes: 1005486.3.4710_5_4.peg

6. UDP-N-acetylglucosamine 2-epimerase, EC 5.1.3.14
   UDP-N-acetyl-alpha-D-glucosamine(2-) ⇌ UDP-N-acetyl-D-mannosamine  (cytosol)
   Genes: BC02_RS24885

7. UDP-N-acetyl-D-mannosamine oxidoreductase, EC 1.1.1.336
   H2O + 2 NAD+ + UDP-N-acetyl-D-mannosamine → 3 H+ + 2 NADH + UDP-N-acetyl-D-mannosaminouronate  (cytosol)
   Genes: BC02_RS24890 or WP_000006621.1

8. UDP-N-acetyl-D-glucosamine 2-epimerase (Hydrolysis), EC 3.2.1.183, 5.1.3.14, 5.1.3.7
   H2O + UDP-N-acetyl-alpha-D-glucosamine(2-) ⇌ N-acetyl-D-mannosamine + H+ + UDP  (cytosol)
   Genes: BC02_RS24885

9. N-Acetyl-D-mannosamine 6-phosphate hydrolase
   N-acetyl-D-mannosamine + phosphate ⇌ N-acetyl-D-mannosamine 6-phosphate(2-) + H2O  (cytosol)
   Genes: WP_001302045.1

10. UDP-N-Acetylglucosamine 4-Epimerase, EC 5.1.3.7
   UDP-N-acetyl-alpha-D-glucosamine(2-) ⇌ UDP-N-acetyl-D-galactosamine(2-)  (cytosol)
   Genes: BC02_RS04880 or (BC02_RS27885 or WP_001265443.1 or BC02_RS04880)

11. UDP-N-acetylglucosamine acyltransferase, EC 2.3.1.129
   (R)-3-Hydroxytetradecanoyl-[acyl-carrier protein] + UDP-N-acetyl-alpha-D-glucosamine(2-) ⇌ acyl carrier protein + UDP-3-O-(3-hydroxytetradecanoyl)-N-acetylglucosamine  (cytosol)
   Genes: WP_000565963.1 or BC02_RS01620

12. UDP-N-acetylglucosamine 1-carboxyvinyltransferase (EC 2.5.1.7)
   Phosphoenolpyruvate + UDP-N-acetyl-alpha-D-glucosamine(2-) ⇌ phosphate + UDP-N-acetyl-3-O-(1-carboxyvinyl)-D-glucosamine  (cytosol)
   Genes: BC02_RS21465 or WP_000357265.1

13. N-Acetylglucosamine-6-Phosphate Deacetylase, EC 3.5.1.25
   N-acetyl-D-glucosamine 6-phosphate(2-) + H2O → Acetate + D-Glucosamine 6-phosphate  (cytosol)
   Genes: WP_001301829.1 or WP_000271153.1 or BC02_RS04420

14. Glucosamine-6-Phosphate Deaminase, EC 3.5.99.6
   D-Glucosamine 6-phosphate + H2O → D-Fructose 6-phosphate + Ammonium  (cytosol)
   Genes: BC02_RS04425 or WP_001237072.1

15. Glutamine-Fructose-6-Phosphate Transaminase, EC 2.6.1.16
   D-Fructose 6-phosphate + L-glutamine → D-Glucosamine 6-phosphate + L-glutamate  (cytosol)
   Genes: 1005486.3.4709.peg

16. Hexosaminidase, EC 3.2.1.52
   N,N-diacetylchitobiose + H2O ⇌ 2 N-acetyl-D-glucosamine  (cytosol)
   Genes: WP_000529292.1

17. UDPglucosamine 4-epimerase
   UDP-glucosamine ⇌ UDP-galactosamine  (cytosol)
   Genes: BC02_RS27885 or BC02_RS04880 or WP_001265443.1

18. Hexokinase (D-Glucosamine:ATP), EC 2.7.1.1, 2.7.1.8
   ATP + D-Glucosamine → ADP + D-Glucosamine 6-phosphate + H+  (cytosol)
   Genes: WP_001208146.1 or BC02_RS15880

Genes: WP_000816471.1, BC02_RS00575, WP_000224714.1, BC02_RS21615, WP_001301829.1, WP_000271153.1, BC02_RS04420, WP_000529292.1, BC02_RS21605, WP_001301938.1, WP_000209030.1, BC02_RS21600, WP_001302045.1, BC02_RS27885, BC02_RS04880, WP_001265443.1, BC02_RS04425, WP_001237072.1, 1005486.3.4709.peg, WP_001208146.1, BC02_RS15880, BC02_RS24890, WP_000006621.1, BC02_RS24885, WP_000565963.1, BC02_RS01620, BC02_RS21465, WP_000357265.1, 1005486.3.4710_5_4.peg

Subsystem: Aminosugar metabolism